Protein assembly in Homo sapiens
Subsystem of HMR2 (ImNotaGit/MTA), a genome-scale metabolic model of Homo sapiens. It holds 24 reactions and 1 gene.

- 1827 ATP + 13 glycyl-tRNA(gly) + 2436 H2O + 63 L-alanyl-tRNA(ala) + 27 L-arginyl-tRNA(arg) + 17 L-asparaginyl-tRNA(asn) + 36 L-aspartyl-tRNA(asp) + 35 L-cysteinyl-tRNA(cys) + 20 L-glutaminyl-tRNA(gln) + 62 L-glutamyl-tRNA(glu) + 16 L-histidyl-tRNA(his) + 9 L-isoleucyl-tRNA(ile) + 64 L-leucyl-tRNA(leu) + 60 L-lysyl-tRNA(lys) + 7 L-methionyl-tRNA(met) + 35 L-phenylalanyl-tRNA(phe) + 24 L-prolyl-tRNA(pro) + 28 L-seryl-tRNA(ser) + 29 L-threonyl-tRNA(thr) + 2 L-tryptophanyl-tRNA(trp) + 19 L-tyrosyl-tRNA(tyr) + 43 L-valyl-tRNA(val) -> 1827 ADP + albumin + 1827 Pi + 63 tRNA(ala) + 27 tRNA(arg) + 17 tRNA(asn) + 36 tRNA(asp) + 35 tRNA(cys) + 20 tRNA(gln) + 62 tRNA(glu) + 13 tRNA(gly) + 16 tRNA(his) + 9 tRNA(ile) + 64 tRNA(leu) + 60 tRNA(lys) + 7 tRNA(met) + 35 tRNA(phe) + 24 tRNA(pro) + 28 tRNA(ser) + 29 tRNA(thr) + 2 tRNA(trp) + 19 tRNA(tyr) + 43 tRNA(val) in the cytosol. HMR_5151, no gene assigned.
- 1269 ATP + 16 glycyl-tRNA(gly) + 1692 H2O + 34 L-alanyl-tRNA(ala) + 16 L-arginyl-tRNA(arg) + 19 L-asparaginyl-tRNA(asn) + 25 L-aspartyl-tRNA(asp) + 3 L-cysteinyl-tRNA(cys) + 17 L-glutaminyl-tRNA(gln) + 29 L-glutamyl-tRNA(glu) + 9 L-histidyl-tRNA(his) + 20 L-isoleucyl-tRNA(ile) + 59 L-leucyl-tRNA(leu) + 26 L-lysyl-tRNA(lys) + 14 L-methionyl-tRNA(met) + 25 L-phenylalanyl-tRNA(phe) + 16 L-prolyl-tRNA(pro) + 30 L-seryl-tRNA(ser) + 29 L-threonyl-tRNA(thr) + 3 L-tryptophanyl-tRNA(trp) + 9 L-tyrosyl-tRNA(tyr) + 24 L-valyl-tRNA(val) -> 1269 ADP + antichymotrypsin + 1269 Pi + 34 tRNA(ala) + 16 tRNA(arg) + 19 tRNA(asn) + 25 tRNA(asp) + 3 tRNA(cys) + 17 tRNA(gln) + 29 tRNA(glu) + 16 tRNA(gly) + 9 tRNA(his) + 20 tRNA(ile) + 59 tRNA(leu) + 26 tRNA(lys) + 14 tRNA(met) + 25 tRNA(phe) + 16 tRNA(pro) + 30 tRNA(ser) + 29 tRNA(thr) + 3 tRNA(trp) + 9 tRNA(tyr) + 24 tRNA(val) in the cytosol. HMR_5152, no gene assigned.
- 1254 ATP + 24 glycyl-tRNA(gly) + 1672 H2O + 26 L-alanyl-tRNA(ala) + 7 L-arginyl-tRNA(arg) + 19 L-asparaginyl-tRNA(asn) + 24 L-aspartyl-tRNA(asp) + 3 L-cysteinyl-tRNA(cys) + 18 L-glutaminyl-tRNA(gln) + 32 L-glutamyl-tRNA(glu) + 13 L-histidyl-tRNA(his) + 20 L-isoleucyl-tRNA(ile) + 51 L-leucyl-tRNA(leu) + 34 L-lysyl-tRNA(lys) + 10 L-methionyl-tRNA(met) + 27 L-phenylalanyl-tRNA(phe) + 19 L-prolyl-tRNA(pro) + 25 L-seryl-tRNA(ser) + 30 L-threonyl-tRNA(thr) + 3 L-tryptophanyl-tRNA(trp) + 6 L-tyrosyl-tRNA(tyr) + 27 L-valyl-tRNA(val) -> 1254 ADP + antitrypsin + 1254 Pi + 26 tRNA(ala) + 7 tRNA(arg) + 19 tRNA(asn) + 24 tRNA(asp) + 3 tRNA(cys) + 18 tRNA(gln) + 32 tRNA(glu) + 24 tRNA(gly) + 13 tRNA(his) + 20 tRNA(ile) + 51 tRNA(leu) + 34 tRNA(lys) + 10 tRNA(met) + 27 tRNA(phe) + 19 tRNA(pro) + 25 tRNA(ser) + 30 tRNA(thr) + 3 tRNA(trp) + 6 tRNA(tyr) + 27 tRNA(val) in the cytosol. HMR_5153, no gene assigned.
- 13683 ATP + 207 glycyl-tRNA(gly) + 18244 H2O + 275 L-alanyl-tRNA(ala) + 150 L-arginyl-tRNA(arg) + 247 L-asparaginyl-tRNA(asn) + 233 L-aspartyl-tRNA(asp) + 25 L-cysteinyl-tRNA(cys) + 230 L-glutaminyl-tRNA(gln) + 298 L-glutamyl-tRNA(glu) + 115 L-histidyl-tRNA(his) + 285 L-isoleucyl-tRNA(ile) + 533 L-leucyl-tRNA(leu) + 357 L-lysyl-tRNA(lys) + 79 L-methionyl-tRNA(met) + 224 L-phenylalanyl-tRNA(phe) + 171 L-prolyl-tRNA(pro) + 392 L-seryl-tRNA(ser) + 300 L-threonyl-tRNA(thr) + 37 L-tryptophanyl-tRNA(trp) + 151 L-tyrosyl-tRNA(tyr) + 252 L-valyl-tRNA(val) -> 13683 ADP + apoB100 + 13683 Pi + 275 tRNA(ala) + 150 tRNA(arg) + 247 tRNA(asn) + 233 tRNA(asp) + 25 tRNA(cys) + 230 tRNA(gln) + 298 tRNA(glu) + 207 tRNA(gly) + 115 tRNA(his) + 285 tRNA(ile) + 533 tRNA(leu) + 357 tRNA(lys) + 79 tRNA(met) + 224 tRNA(phe) + 171 tRNA(pro) + 392 tRNA(ser) + 300 tRNA(thr) + 37 tRNA(trp) + 151 tRNA(tyr) + 252 tRNA(val) in the cytosol. HMR_5154, no gene assigned.
- 372 ATP + 6 glycyl-tRNA(gly) + 496 H2O + 11 L-alanyl-tRNA(ala) + 9 L-arginyl-tRNA(arg) + L-asparaginyl-tRNA(asn) + 8 L-aspartyl-tRNA(asp) + 2 L-cysteinyl-tRNA(cys) + 7 L-glutaminyl-tRNA(gln) + 5 L-glutamyl-tRNA(glu) + L-histidyl-tRNA(his) + 4 L-isoleucyl-tRNA(ile) + 20 L-leucyl-tRNA(leu) + 4 L-lysyl-tRNA(lys) + 5 L-methionyl-tRNA(met) + 3 L-phenylalanyl-tRNA(phe) + 9 L-prolyl-tRNA(pro) + 8 L-seryl-tRNA(ser) + 6 L-threonyl-tRNA(thr) + 4 L-tyrosyl-tRNA(tyr) + 11 L-valyl-tRNA(val) -> 372 ADP + apo-[ACP] + 372 Pi + 11 tRNA(ala) + 9 tRNA(arg) + tRNA(asn) + 8 tRNA(asp) + 2 tRNA(cys) + 7 tRNA(gln) + 5 tRNA(glu) + 6 tRNA(gly) + tRNA(his) + 4 tRNA(ile) + 20 tRNA(leu) + 4 tRNA(lys) + 5 tRNA(met) + 3 tRNA(phe) + 9 tRNA(pro) + 8 tRNA(ser) + 6 tRNA(thr) + 4 tRNA(tyr) + 11 tRNA(val) in the cytosol. HMR_5155, no gene assigned.
- 261 ATP + 3 glycyl-tRNA(gly) + 348 H2O + 3 L-alanyl-tRNA(ala) + L-arginyl-tRNA(arg) + L-asparaginyl-tRNA(asn) + 13 L-aspartyl-tRNA(asp) + L-cysteinyl-tRNA(cys) + 3 L-glutaminyl-tRNA(gln) + 9 L-glutamyl-tRNA(glu) + L-histidyl-tRNA(his) + 8 L-isoleucyl-tRNA(ile) + 10 L-leucyl-tRNA(leu) + 7 L-lysyl-tRNA(lys) + 5 L-methionyl-tRNA(met) + 3 L-phenylalanyl-tRNA(phe) + 5 L-prolyl-tRNA(pro) + 3 L-seryl-tRNA(ser) + L-threonyl-tRNA(thr) + 4 L-tyrosyl-tRNA(tyr) + 6 L-valyl-tRNA(val) -> 261 ADP + mitoApo-[ACP] + 261 Pi + 3 tRNA(ala) + tRNA(arg) + tRNA(asn) + 13 tRNA(asp) + tRNA(cys) + 3 tRNA(gln) + 9 tRNA(glu) + 3 tRNA(gly) + tRNA(his) + 8 tRNA(ile) + 10 tRNA(leu) + 7 tRNA(lys) + 5 tRNA(met) + 3 tRNA(phe) + 5 tRNA(pro) + 3 tRNA(ser) + tRNA(thr) + 4 tRNA(tyr) + 6 tRNA(val) in the cytosol. HMR_5156, no gene assigned.
- 249 ATP + 3 glycyl-tRNA(gly) + 332 H2O + 5 L-alanyl-tRNA(ala) + 4 L-arginyl-tRNA(arg) + L-asparaginyl-tRNA(asn) + 4 L-aspartyl-tRNA(asp) + 3 L-glutaminyl-tRNA(gln) + 8 L-glutamyl-tRNA(glu) + 4 L-isoleucyl-tRNA(ile) + 12 L-leucyl-tRNA(leu) + 9 L-lysyl-tRNA(lys) + 2 L-methionyl-tRNA(met) + 4 L-phenylalanyl-tRNA(phe) + 4 L-prolyl-tRNA(pro) + 9 L-seryl-tRNA(ser) + 3 L-threonyl-tRNA(thr) + L-tryptophanyl-tRNA(trp) + 7 L-valyl-tRNA(val) -> 249 ADP + apoC1 + 249 Pi + 5 tRNA(ala) + 4 tRNA(arg) + tRNA(asn) + 4 tRNA(asp) + 3 tRNA(gln) + 8 tRNA(glu) + 3 tRNA(gly) + 4 tRNA(ile) + 12 tRNA(leu) + 9 tRNA(lys) + 2 tRNA(met) + 4 tRNA(phe) + 4 tRNA(pro) + 9 tRNA(ser) + 3 tRNA(thr) + tRNA(trp) + 7 tRNA(val) in the cytosol. HMR_5157, no gene assigned.
- 303 ATP + 5 glycyl-tRNA(gly) + 404 H2O + 7 L-alanyl-tRNA(ala) + 2 L-arginyl-tRNA(arg) + L-asparaginyl-tRNA(asn) + 4 L-aspartyl-tRNA(asp) + 8 L-glutaminyl-tRNA(gln) + 8 L-glutamyl-tRNA(glu) + L-isoleucyl-tRNA(ile) + 15 L-leucyl-tRNA(leu) + 6 L-lysyl-tRNA(lys) + 3 L-methionyl-tRNA(met) + 4 L-phenylalanyl-tRNA(phe) + 5 L-prolyl-tRNA(pro) + 9 L-seryl-tRNA(ser) + 10 L-threonyl-tRNA(thr) + L-tryptophanyl-tRNA(trp) + 5 L-tyrosyl-tRNA(tyr) + 7 L-valyl-tRNA(val) -> 303 ADP + apoC2 + 303 Pi + 7 tRNA(ala) + 2 tRNA(arg) + tRNA(asn) + 4 tRNA(asp) + 8 tRNA(gln) + 8 tRNA(glu) + 5 tRNA(gly) + tRNA(ile) + 15 tRNA(leu) + 6 tRNA(lys) + 3 tRNA(met) + 4 tRNA(phe) + 5 tRNA(pro) + 9 tRNA(ser) + 10 tRNA(thr) + tRNA(trp) + 5 tRNA(tyr) + 7 tRNA(val) in the cytosol. HMR_5158, no gene assigned.
- 297 ATP + 3 glycyl-tRNA(gly) + 396 H2O + 15 L-alanyl-tRNA(ala) + 4 L-arginyl-tRNA(arg) + 7 L-aspartyl-tRNA(asp) + 6 L-glutaminyl-tRNA(gln) + 5 L-glutamyl-tRNA(glu) + L-histidyl-tRNA(his) + 11 L-leucyl-tRNA(leu) + 6 L-lysyl-tRNA(lys) + 3 L-methionyl-tRNA(met) + 4 L-phenylalanyl-tRNA(phe) + 3 L-prolyl-tRNA(pro) + 12 L-seryl-tRNA(ser) + 5 L-threonyl-tRNA(thr) + 3 L-tryptophanyl-tRNA(trp) + 2 L-tyrosyl-tRNA(tyr) + 9 L-valyl-tRNA(val) -> 297 ADP + apoC3 + 297 Pi + 15 tRNA(ala) + 4 tRNA(arg) + 7 tRNA(asp) + 6 tRNA(gln) + 5 tRNA(glu) + 3 tRNA(gly) + tRNA(his) + 11 tRNA(leu) + 6 tRNA(lys) + 3 tRNA(met) + 4 tRNA(phe) + 3 tRNA(pro) + 12 tRNA(ser) + 5 tRNA(thr) + 3 tRNA(trp) + 2 tRNA(tyr) + 9 tRNA(val) in the cytosol. HMR_5159, no gene assigned.
- 8022 ATP + 262 glycyl-tRNA(gly) + 10696 H2O + 134 L-alanyl-tRNA(ala) + 134 L-arginyl-tRNA(arg) + 138 L-asparaginyl-tRNA(asn) + 176 L-aspartyl-tRNA(asp) + 48 L-cysteinyl-tRNA(cys) + 110 L-glutaminyl-tRNA(gln) + 186 L-glutamyl-tRNA(glu) + 62 L-histidyl-tRNA(his) + 104 L-isoleucyl-tRNA(ile) + 166 L-leucyl-tRNA(leu) + 154 L-lysyl-tRNA(lys) + 48 L-methionyl-tRNA(met) + 98 L-phenylalanyl-tRNA(phe) + 114 L-prolyl-tRNA(pro) + 278 L-seryl-tRNA(ser) + 182 L-threonyl-tRNA(thr) + 60 L-tryptophanyl-tRNA(trp) + 98 L-tyrosyl-tRNA(tyr) + 122 L-valyl-tRNA(val) -> 8022 ADP + fibrinogen + 8022 Pi + 134 tRNA(ala) + 134 tRNA(arg) + 138 tRNA(asn) + 176 tRNA(asp) + 48 tRNA(cys) + 110 tRNA(gln) + 186 tRNA(glu) + 262 tRNA(gly) + 62 tRNA(his) + 104 tRNA(ile) + 166 tRNA(leu) + 154 tRNA(lys) + 48 tRNA(met) + 98 tRNA(phe) + 114 tRNA(pro) + 278 tRNA(ser) + 182 tRNA(thr) + 60 tRNA(trp) + 98 tRNA(tyr) + 122 tRNA(val) in the cytosol. HMR_5160, no gene assigned.
- 1218 ATP + 31 glycyl-tRNA(gly) + 1624 H2O + 30 L-alanyl-tRNA(ala) + 9 L-arginyl-tRNA(arg) + 21 L-asparaginyl-tRNA(asn) + 25 L-aspartyl-tRNA(asp) + 12 L-cysteinyl-tRNA(cys) + 17 L-glutaminyl-tRNA(gln) + 25 L-glutamyl-tRNA(glu) + 13 L-histidyl-tRNA(his) + 18 L-isoleucyl-tRNA(ile) + 31 L-leucyl-tRNA(leu) + 35 L-lysyl-tRNA(lys) + 5 L-methionyl-tRNA(met) + 8 L-phenylalanyl-tRNA(phe) + 21 L-prolyl-tRNA(pro) + 18 L-seryl-tRNA(ser) + 22 L-threonyl-tRNA(thr) + 8 L-tryptophanyl-tRNA(trp) + 21 L-tyrosyl-tRNA(tyr) + 36 L-valyl-tRNA(val) -> 1218 ADP + haptoglobin + 1218 Pi + 30 tRNA(ala) + 9 tRNA(arg) + 21 tRNA(asn) + 25 tRNA(asp) + 12 tRNA(cys) + 17 tRNA(gln) + 25 tRNA(glu) + 31 tRNA(gly) + 13 tRNA(his) + 18 tRNA(ile) + 31 tRNA(leu) + 35 tRNA(lys) + 5 tRNA(met) + 8 tRNA(phe) + 21 tRNA(pro) + 18 tRNA(ser) + 22 tRNA(thr) + 8 tRNA(trp) + 21 tRNA(tyr) + 36 tRNA(val) in the cytosol. HMR_5161, no gene assigned.
- 2430 ATP + 62 glycyl-tRNA(gly) + 3240 H2O + 37 L-alanyl-tRNA(ala) + 42 L-arginyl-tRNA(arg) + 40 L-asparaginyl-tRNA(asn) + 36 L-aspartyl-tRNA(asp) + 48 L-cysteinyl-tRNA(cys) + 31 L-glutaminyl-tRNA(gln) + 56 L-glutamyl-tRNA(glu) + 24 L-histidyl-tRNA(his) + 22 L-isoleucyl-tRNA(ile) + 48 L-leucyl-tRNA(leu) + 49 L-lysyl-tRNA(lys) + 11 L-methionyl-tRNA(met) + 21 L-phenylalanyl-tRNA(phe) + 69 L-prolyl-tRNA(pro) + 56 L-seryl-tRNA(ser) + 61 L-threonyl-tRNA(thr) + 19 L-tryptophanyl-tRNA(trp) + 30 L-tyrosyl-tRNA(tyr) + 48 L-valyl-tRNA(val) -> 2430 ADP + 2430 Pi + plasminogen + 37 tRNA(ala) + 42 tRNA(arg) + 40 tRNA(asn) + 36 tRNA(asp) + 48 tRNA(cys) + 31 tRNA(gln) + 56 tRNA(glu) + 62 tRNA(gly) + 24 tRNA(his) + 22 tRNA(ile) + 48 tRNA(leu) + 49 tRNA(lys) + 11 tRNA(met) + 21 tRNA(phe) + 69 tRNA(pro) + 56 tRNA(ser) + 61 tRNA(thr) + 19 tRNA(trp) + 30 tRNA(tyr) + 48 tRNA(val) in the cytosol. HMR_5162, no gene assigned.
- 1866 ATP + 49 glycyl-tRNA(gly) + 2488 H2O + 42 L-alanyl-tRNA(ala) + 44 L-arginyl-tRNA(arg) + 25 L-asparaginyl-tRNA(asn) + 35 L-aspartyl-tRNA(asp) + 26 L-cysteinyl-tRNA(cys) + 26 L-glutaminyl-tRNA(gln) + 51 L-glutamyl-tRNA(glu) + 13 L-histidyl-tRNA(his) + 22 L-isoleucyl-tRNA(ile) + 51 L-leucyl-tRNA(leu) + 29 L-lysyl-tRNA(lys) + 9 L-methionyl-tRNA(met) + 21 L-phenylalanyl-tRNA(phe) + 33 L-prolyl-tRNA(pro) + 38 L-seryl-tRNA(ser) + 36 L-threonyl-tRNA(thr) + 14 L-tryptophanyl-tRNA(trp) + 21 L-tyrosyl-tRNA(tyr) + 37 L-valyl-tRNA(val) -> 1866 ADP + 1866 Pi + prothrombin + 42 tRNA(ala) + 44 tRNA(arg) + 25 tRNA(asn) + 35 tRNA(asp) + 26 tRNA(cys) + 26 tRNA(gln) + 51 tRNA(glu) + 49 tRNA(gly) + 13 tRNA(his) + 22 tRNA(ile) + 51 tRNA(leu) + 29 tRNA(lys) + 9 tRNA(met) + 21 tRNA(phe) + 33 tRNA(pro) + 38 tRNA(ser) + 36 tRNA(thr) + 14 tRNA(trp) + 21 tRNA(tyr) + 37 tRNA(val) in the cytosol. HMR_5163, no gene assigned.
- 2094 ATP + 52 glycyl-tRNA(gly) + 2792 H2O + 61 L-alanyl-tRNA(ala) + 27 L-arginyl-tRNA(arg) + 34 L-asparaginyl-tRNA(asn) + 45 L-aspartyl-tRNA(asp) + 40 L-cysteinyl-tRNA(cys) + 17 L-glutaminyl-tRNA(gln) + 42 L-glutamyl-tRNA(glu) + 19 L-histidyl-tRNA(his) + 15 L-isoleucyl-tRNA(ile) + 65 L-leucyl-tRNA(leu) + 58 L-lysyl-tRNA(lys) + 10 L-methionyl-tRNA(met) + 28 L-phenylalanyl-tRNA(phe) + 32 L-prolyl-tRNA(pro) + 41 L-seryl-tRNA(ser) + 30 L-threonyl-tRNA(thr) + 8 L-tryptophanyl-tRNA(trp) + 26 L-tyrosyl-tRNA(tyr) + 48 L-valyl-tRNA(val) -> m00186c + 2094 ADP + 2094 Pi + 61 tRNA(ala) + 27 tRNA(arg) + 34 tRNA(asn) + 45 tRNA(asp) + 40 tRNA(cys) + 17 tRNA(gln) + 42 tRNA(glu) + 52 tRNA(gly) + 19 tRNA(his) + 15 tRNA(ile) + 65 tRNA(leu) + 58 tRNA(lys) + 10 tRNA(met) + 28 tRNA(phe) + 32 tRNA(pro) + 41 tRNA(ser) + 30 tRNA(thr) + 8 tRNA(trp) + 26 tRNA(tyr) + 48 tRNA(val) in the cytosol. HMR_5164, no gene assigned.
- 951 ATP + 18 glycyl-tRNA(gly) + 1268 H2O + 39 L-alanyl-tRNA(ala) + 34 L-arginyl-tRNA(arg) + L-asparaginyl-tRNA(asn) + 11 L-aspartyl-tRNA(asp) + 2 L-cysteinyl-tRNA(cys) + 32 L-glutaminyl-tRNA(gln) + 40 L-glutamyl-tRNA(glu) + 2 L-histidyl-tRNA(his) + 2 L-isoleucyl-tRNA(ile) + 41 L-leucyl-tRNA(leu) + 13 L-lysyl-tRNA(lys) + 8 L-methionyl-tRNA(met) + 4 L-phenylalanyl-tRNA(phe) + 8 L-prolyl-tRNA(pro) + 14 L-seryl-tRNA(ser) + 12 L-threonyl-tRNA(thr) + 8 L-tryptophanyl-tRNA(trp) + 4 L-tyrosyl-tRNA(tyr) + 24 L-valyl-tRNA(val) -> 951 ADP + apoE + 951 Pi + 39 tRNA(ala) + 34 tRNA(arg) + tRNA(asn) + 11 tRNA(asp) + 2 tRNA(cys) + 32 tRNA(gln) + 40 tRNA(glu) + 18 tRNA(gly) + 2 tRNA(his) + 2 tRNA(ile) + 41 tRNA(leu) + 13 tRNA(lys) + 8 tRNA(met) + 4 tRNA(phe) + 8 tRNA(pro) + 14 tRNA(ser) + 12 tRNA(thr) + 8 tRNA(trp) + 4 tRNA(tyr) + 24 tRNA(val) in the cytosol. HMR_5165, no gene assigned.
- 801 ATP + 11 glycyl-tRNA(gly) + 1068 H2O + 23 L-alanyl-tRNA(ala) + 17 L-arginyl-tRNA(arg) + 5 L-asparaginyl-tRNA(asn) + 16 L-aspartyl-tRNA(asp) + 19 L-glutaminyl-tRNA(gln) + 30 L-glutamyl-tRNA(glu) + 6 L-histidyl-tRNA(his) + 41 L-leucyl-tRNA(leu) + 22 L-lysyl-tRNA(lys) + 4 L-methionyl-tRNA(met) + 8 L-phenylalanyl-tRNA(phe) + 10 L-prolyl-tRNA(pro) + 16 L-seryl-tRNA(ser) + 12 L-threonyl-tRNA(thr) + 5 L-tryptophanyl-tRNA(trp) + 7 L-tyrosyl-tRNA(tyr) + 15 L-valyl-tRNA(val) -> 801 ADP + apoA1 + 801 Pi + 23 tRNA(ala) + 17 tRNA(arg) + 5 tRNA(asn) + 16 tRNA(asp) + 19 tRNA(gln) + 30 tRNA(glu) + 11 tRNA(gly) + 6 tRNA(his) + 41 tRNA(leu) + 22 tRNA(lys) + 4 tRNA(met) + 8 tRNA(phe) + 10 tRNA(pro) + 16 tRNA(ser) + 12 tRNA(thr) + 5 tRNA(trp) + 7 tRNA(tyr) + 15 tRNA(val) in the cytosol. HMR_5166 (EC 3.4.24.19), encoded by BMP1.
- 315 ATP + 5 glycyl-tRNA(gly) + 420 H2O + 8 L-alanyl-tRNA(ala) + 3 L-asparaginyl-tRNA(asn) + 7 L-aspartyl-tRNA(asp) + 5 L-cysteinyl-tRNA(cys) + 5 L-glutaminyl-tRNA(gln) + 10 L-glutamyl-tRNA(glu) + L-histidyl-tRNA(his) + 4 L-isoleucyl-tRNA(ile) + 6 L-leucyl-tRNA(leu) + 12 L-lysyl-tRNA(lys) + 3 L-methionyl-tRNA(met) + 9 L-phenylalanyl-tRNA(phe) + 3 L-prolyl-tRNA(pro) + 7 L-seryl-tRNA(ser) + 4 L-threonyl-tRNA(thr) + L-tryptophanyl-tRNA(trp) + L-tyrosyl-tRNA(tyr) + 11 L-valyl-tRNA(val) -> 315 ADP + 315 Pi + thioredoxin + 8 tRNA(ala) + 3 tRNA(asn) + 7 tRNA(asp) + 5 tRNA(cys) + 5 tRNA(gln) + 10 tRNA(glu) + 5 tRNA(gly) + tRNA(his) + 4 tRNA(ile) + 6 tRNA(leu) + 12 tRNA(lys) + 3 tRNA(met) + 9 tRNA(phe) + 3 tRNA(pro) + 7 tRNA(ser) + 4 tRNA(thr) + tRNA(trp) + tRNA(tyr) + 11 tRNA(val) in the cytosol. HMR_5167, no gene assigned.
- 498 ATP + 10 glycyl-tRNA(gly) + 664 H2O + 11 L-alanyl-tRNA(ala) + 9 L-arginyl-tRNA(arg) + 4 L-asparaginyl-tRNA(asn) + 12 L-aspartyl-tRNA(asp) + 3 L-cysteinyl-tRNA(cys) + 10 L-glutaminyl-tRNA(gln) + 6 L-glutamyl-tRNA(glu) + 3 L-histidyl-tRNA(his) + 9 L-isoleucyl-tRNA(ile) + 15 L-leucyl-tRNA(leu) + 11 L-lysyl-tRNA(lys) + 4 L-methionyl-tRNA(met) + 6 L-phenylalanyl-tRNA(phe) + 12 L-prolyl-tRNA(pro) + 8 L-seryl-tRNA(ser) + 12 L-threonyl-tRNA(thr) + 2 L-tryptophanyl-tRNA(trp) + 2 L-tyrosyl-tRNA(tyr) + 17 L-valyl-tRNA(val) -> 498 ADP + mitothioredoxin + 498 Pi + 11 tRNA(ala) + 9 tRNA(arg) + 4 tRNA(asn) + 12 tRNA(asp) + 3 tRNA(cys) + 10 tRNA(gln) + 6 tRNA(glu) + 10 tRNA(gly) + 3 tRNA(his) + 9 tRNA(ile) + 15 tRNA(leu) + 11 tRNA(lys) + 4 tRNA(met) + 6 tRNA(phe) + 12 tRNA(pro) + 8 tRNA(ser) + 12 tRNA(thr) + 2 tRNA(trp) + 2 tRNA(tyr) + 17 tRNA(val) in the cytosol. HMR_5168, no gene assigned.
- 855 ATP + 21 glycyl-tRNA(gly) + 1140 H2O + 21 L-alanyl-tRNA(ala) + 20 L-arginyl-tRNA(arg) + 11 L-asparaginyl-tRNA(asn) + 10 L-aspartyl-tRNA(asp) + 5 L-cysteinyl-tRNA(cys) + 17 L-glutaminyl-tRNA(gln) + 22 L-glutamyl-tRNA(glu) + 6 L-histidyl-tRNA(his) + 10 L-isoleucyl-tRNA(ile) + 31 L-leucyl-tRNA(leu) + 19 L-lysyl-tRNA(lys) + 12 L-methionyl-tRNA(met) + 6 L-phenylalanyl-tRNA(phe) + 12 L-prolyl-tRNA(pro) + 20 L-seryl-tRNA(ser) + 12 L-threonyl-tRNA(thr) + 5 L-tryptophanyl-tRNA(trp) + 4 L-tyrosyl-tRNA(tyr) + 21 L-valyl-tRNA(val) -> 855 ADP + 855 Pi + STAR + 21 tRNA(ala) + 20 tRNA(arg) + 11 tRNA(asn) + 10 tRNA(asp) + 5 tRNA(cys) + 17 tRNA(gln) + 22 tRNA(glu) + 21 tRNA(gly) + 6 tRNA(his) + 10 tRNA(ile) + 31 tRNA(leu) + 19 tRNA(lys) + 12 tRNA(met) + 6 tRNA(phe) + 12 tRNA(pro) + 20 tRNA(ser) + 12 tRNA(thr) + 5 tRNA(trp) + 4 tRNA(tyr) + 21 tRNA(val) in the cytosol. HMR_5169, no gene assigned.
- 579 ATP + 13 glycyl-tRNA(gly) + 772 H2O + 10 L-alanyl-tRNA(ala) + 4 L-arginyl-tRNA(arg) + 3 L-asparaginyl-tRNA(asn) + 9 L-aspartyl-tRNA(asp) + 8 L-cysteinyl-tRNA(cys) + 4 L-glutaminyl-tRNA(gln) + 11 L-glutamyl-tRNA(glu) + 3 L-histidyl-tRNA(his) + 12 L-isoleucyl-tRNA(ile) + 28 L-leucyl-tRNA(leu) + 11 L-lysyl-tRNA(lys) + 4 L-methionyl-tRNA(met) + 5 L-phenylalanyl-tRNA(phe) + 19 L-prolyl-tRNA(pro) + 20 L-seryl-tRNA(ser) + 10 L-threonyl-tRNA(thr) + 3 L-tryptophanyl-tRNA(trp) + 4 L-tyrosyl-tRNA(tyr) + 12 L-valyl-tRNA(val) -> 579 ADP + GM2A + 579 Pi + 10 tRNA(ala) + 4 tRNA(arg) + 3 tRNA(asn) + 9 tRNA(asp) + 8 tRNA(cys) + 4 tRNA(gln) + 11 tRNA(glu) + 13 tRNA(gly) + 3 tRNA(his) + 12 tRNA(ile) + 28 tRNA(leu) + 11 tRNA(lys) + 4 tRNA(met) + 5 tRNA(phe) + 19 tRNA(pro) + 20 tRNA(ser) + 10 tRNA(thr) + 3 tRNA(trp) + 4 tRNA(tyr) + 12 tRNA(val) in the cytosol. HMR_5170, no gene assigned.
- 975 ATP + 28 glycyl-tRNA(gly) + 1300 H2O + 38 L-alanyl-tRNA(ala) + 23 L-arginyl-tRNA(arg) + 5 L-asparaginyl-tRNA(asn) + 14 L-aspartyl-tRNA(asp) + 6 L-cysteinyl-tRNA(cys) + 7 L-glutaminyl-tRNA(gln) + 15 L-glutamyl-tRNA(glu) + 10 L-histidyl-tRNA(his) + 6 L-isoleucyl-tRNA(ile) + 37 L-leucyl-tRNA(leu) + 14 L-lysyl-tRNA(lys) + 14 L-methionyl-tRNA(met) + 10 L-phenylalanyl-tRNA(phe) + 26 L-prolyl-tRNA(pro) + 25 L-seryl-tRNA(ser) + 10 L-threonyl-tRNA(thr) + 3 L-tryptophanyl-tRNA(trp) + 14 L-tyrosyl-tRNA(tyr) + 20 L-valyl-tRNA(val) -> 975 ADP + apocytochrome-C + 975 Pi + 38 tRNA(ala) + 23 tRNA(arg) + 5 tRNA(asn) + 14 tRNA(asp) + 6 tRNA(cys) + 7 tRNA(gln) + 15 tRNA(glu) + 28 tRNA(gly) + 10 tRNA(his) + 6 tRNA(ile) + 37 tRNA(leu) + 14 tRNA(lys) + 14 tRNA(met) + 10 tRNA(phe) + 26 tRNA(pro) + 25 tRNA(ser) + 10 tRNA(thr) + 3 tRNA(trp) + 14 tRNA(tyr) + 20 tRNA(val) in the cytosol. HMR_5171, no gene assigned.
- 1050 ATP + 18 glycyl-tRNA(gly) + 1400 H2O + 22 L-alanyl-tRNA(ala) + 12 L-arginyl-tRNA(arg) + 12 L-asparaginyl-tRNA(asn) + 26 L-aspartyl-tRNA(asp) + 6 L-cysteinyl-tRNA(cys) + 14 L-glutaminyl-tRNA(gln) + 15 L-glutamyl-tRNA(glu) + 9 L-histidyl-tRNA(his) + 12 L-isoleucyl-tRNA(ile) + 39 L-leucyl-tRNA(leu) + 18 L-lysyl-tRNA(lys) + 8 L-methionyl-tRNA(met) + 20 L-phenylalanyl-tRNA(phe) + 15 L-prolyl-tRNA(pro) + 31 L-seryl-tRNA(ser) + 25 L-threonyl-tRNA(thr) + 7 L-tryptophanyl-tRNA(trp) + 13 L-tyrosyl-tRNA(tyr) + 28 L-valyl-tRNA(val) -> 1050 ADP + glycogenin + 1050 Pi + 22 tRNA(ala) + 12 tRNA(arg) + 12 tRNA(asn) + 26 tRNA(asp) + 6 tRNA(cys) + 14 tRNA(gln) + 15 tRNA(glu) + 18 tRNA(gly) + 9 tRNA(his) + 12 tRNA(ile) + 39 tRNA(leu) + 18 tRNA(lys) + 8 tRNA(met) + 20 tRNA(phe) + 15 tRNA(pro) + 31 tRNA(ser) + 25 tRNA(thr) + 7 tRNA(trp) + 13 tRNA(tyr) + 28 tRNA(val) in the cytosol. HMR_5172, no gene assigned.
- 1404 ATP + 28 glycyl-tRNA(gly) + 1872 H2O + 31 L-alanyl-tRNA(ala) + 19 L-arginyl-tRNA(arg) + 19 L-asparaginyl-tRNA(asn) + 27 L-aspartyl-tRNA(asp) + 19 L-cysteinyl-tRNA(cys) + 16 L-glutaminyl-tRNA(gln) + 34 L-glutamyl-tRNA(glu) + 13 L-histidyl-tRNA(his) + 29 L-isoleucyl-tRNA(ile) + 47 L-leucyl-tRNA(leu) + 33 L-lysyl-tRNA(lys) + 15 L-methionyl-tRNA(met) + 22 L-phenylalanyl-tRNA(phe) + 20 L-prolyl-tRNA(pro) + 37 L-seryl-tRNA(ser) + 18 L-threonyl-tRNA(thr) + 14 L-tyrosyl-tRNA(tyr) + 27 L-valyl-tRNA(val) -> 1404 ADP + 1404 Pi + PPARA + 31 tRNA(ala) + 19 tRNA(arg) + 19 tRNA(asn) + 27 tRNA(asp) + 19 tRNA(cys) + 16 tRNA(gln) + 34 tRNA(glu) + 28 tRNA(gly) + 13 tRNA(his) + 29 tRNA(ile) + 47 tRNA(leu) + 33 tRNA(lys) + 15 tRNA(met) + 22 tRNA(phe) + 20 tRNA(pro) + 37 tRNA(ser) + 18 tRNA(thr) + 14 tRNA(tyr) + 27 tRNA(val) in the cytosol. HMR_5173, no gene assigned.
- 1425 ATP + 32 glycyl-tRNA(gly) + 1900 H2O + 34 L-alanyl-tRNA(ala) + 22 L-arginyl-tRNA(arg) + 20 L-asparaginyl-tRNA(asn) + 22 L-aspartyl-tRNA(asp) + 10 L-cysteinyl-tRNA(cys) + 13 L-glutaminyl-tRNA(gln) + 31 L-glutamyl-tRNA(glu) + 16 L-histidyl-tRNA(his) + 25 L-isoleucyl-tRNA(ile) + 38 L-leucyl-tRNA(leu) + 35 L-lysyl-tRNA(lys) + 7 L-methionyl-tRNA(met) + 21 L-phenylalanyl-tRNA(phe) + 20 L-prolyl-tRNA(pro) + 43 L-seryl-tRNA(ser) + 25 L-threonyl-tRNA(thr) + 9 L-tryptophanyl-tRNA(trp) + 17 L-tyrosyl-tRNA(tyr) + 35 L-valyl-tRNA(val) -> 1425 ADP + LPL + 1425 Pi + 34 tRNA(ala) + 22 tRNA(arg) + 20 tRNA(asn) + 22 tRNA(asp) + 10 tRNA(cys) + 13 tRNA(gln) + 31 tRNA(glu) + 32 tRNA(gly) + 16 tRNA(his) + 25 tRNA(ile) + 38 tRNA(leu) + 35 tRNA(lys) + 7 tRNA(met) + 21 tRNA(phe) + 20 tRNA(pro) + 43 tRNA(ser) + 25 tRNA(thr) + 17 tRNA(tyr) + 35 tRNA(val) + 9 tryptophan in the cytosol. HMR_5174, no gene assigned.